A KEGG organism pathway
Organism: Mycobacterium tuberculosis HKBS1 (Prokaryotes > Bacteria > Actinomycetota > Mycobacterium)
The steps and any description are KEGG's general ones. This genome's genes are matched to them by orthology.

Genes
- HKBS1_r01: 16S ribosomal RNA [K01977]
- HKBS1_r02: 23S ribosomal RNA [K01980]
- HKBS1_r03: 5S ribosomal RNA [K01985]
- rpsA (HKBS1_1723): 30S ribosomal protein S1 [K02945]
- rpsB (HKBS1_3042): 30S ribosomal protein S2 [K02967]
- rpsC (HKBS1_0743): 30S ribosomal protein S3 [K02982]
- rpsD (HKBS1_3672): 30S ribosomal protein S4 [K02986]
- rpsE (HKBS1_0757): 30S ribosomal protein S5 [K02988]
- rpsF (HKBS1_0058): 30S ribosomal protein S6 [K02990]
- rpsG (HKBS1_0718): 30S ribosomal protein S7 [K02992]
- rpsH (HKBS1_0754): 30S ribosomal protein S8 [K02994]
- rpsI (HKBS1_3657): 30S ribosomal protein S9 [K02996]
- rpsJ (HKBS1_0736): 30S ribosomal protein S10 [K02946]
- rpsK (HKBS1_3673): 30S ribosomal protein S11 [K02948]
- rpsL (HKBS1_0717): 30S ribosomal protein S12 [K02950]
- rpsM (HKBS1_3674): 30S ribosomal protein S13 [K02952]
- HKBS1_0753: 30S ribosomal protein S14 [K02954]
- rpsN2 (HKBS1_2176): 30S ribosomal protein S14 [K02954]
- rpsO (HKBS1_2937): 30S ribosomal protein S15 [K02956]
- rpsP (HKBS1_3061): 30S ribosomal protein S16 [K02959]
- HKBS1_0746: 30S ribosomal protein S17 [K02961]
- rpsR1 (HKBS1_0060): 30S ribosomal protein S18 [K02963]
- rpsR2 (HKBS1_2175): 30S ribosomal protein S18 [K02963]
- rpsS (HKBS1_0741): 30S ribosomal protein S19 [K02965]
- rpsT (HKBS1_2553): 30S ribosomal protein S20 [K02968]
- rplA (HKBS1_0673): 50S ribosomal protein L1 [K02863]
- rplB (HKBS1_0740): 50S ribosomal protein L2 [K02886]
- rplC (HKBS1_0737): 50S ribosomal protein L3 [K02906]
- rplD (HKBS1_0738): 50S ribosomal protein L4 [K02926]
- rplE (HKBS1_0752): 50S ribosomal protein L5 [K02931]
- rplF (HKBS1_0755): 50S ribosomal protein L6 [K02933]
- rplI (HKBS1_0061): 50S ribosomal protein L9 [K02939]
- rplJ (HKBS1_0683): 50S ribosomal protein L10 [K02864]
- rplK (HKBS1_0672): 50S ribosomal protein L11 [K02867]
- rplL (HKBS1_0684): 50S ribosomal protein L7/L12 [K02935]
- rplM (HKBS1_3658): 50S ribosomal protein L13 [K02871]
- rplN (HKBS1_0750): 50S ribosomal protein L14 [K02874]
- rplO (HKBS1_0759): 50S ribosomal protein L15 [K02876]
- rplP (HKBS1_0744): 50S ribosomal protein L16 [K02878]
- rplQ (HKBS1_3670): 50S ribosomal protein L17 [K02879]
- rplR (HKBS1_0756): 50S ribosomal protein L18 [K02881]
- rplS (HKBS1_3056): 50S ribosomal protein L19 [K02884]
- rplT (HKBS1_1737): 50S ribosomal protein L20 [K02887]
- rplU (HKBS1_2588): 50S ribosomal protein L21 [K02888]
- rplV (HKBS1_0742): 50S ribosomal protein L22 [K02890]
- rplW (HKBS1_0739): 50S ribosomal protein L23 [K02892]
- rplX (HKBS1_0751): 50S ribosomal protein L24 [K02895]
- rplY (HKBS1_1069): 50S ribosomal protein L25 [K02897]
- rpmA (HKBS1_2587): 50S ribosomal protein L27 [K02899]
- rpmB1 (HKBS1_0113): 50S ribosomal protein [K02902]
- rpmB2 (HKBS1_2178): 50S ribosomal protein L28 [K02902]
- HKBS1_3132: 50S ribosomal protein L28 [K02902]
- rpmC (HKBS1_0745): 50S ribosomal protein L29 [K02904]
- rpmD (HKBS1_0758): 50S ribosomal protein L30 [K02907]
- rpmE (HKBS1_1383): 50S ribosomal protein L31 [K02909]
- rpmF (HKBS1_1031): 50S ribosomal protein L32 [K02911]
- rpmG2 (HKBS1_0666): 50S ribosomal protein L33 [K02913]
- rpmG1 (HKBS1_2177): 50S ribosomal protein L33 [K02913]
- rpmH (HKBS1_4152): 50S ribosomal protein L34 [K02914]
- rpmI (HKBS1_1736): 50S ribosomal protein L35 [K02916]
- rpmJ (HKBS1_3675): 50S ribosomal protein L36 [K02919]

Name of this pathway: Ribosome - Mycobacterium tuberculosis HKBS1
KEGG pathway mtq03010
Class: Genetic Information Processing > Translation
